The Consensus Genome-Scale Metabolic Model of Yeast (saranicolesousa/S4WC): Transport [erm, lp]
Organism: Saccharomyces cerevisiae S288C
78 reactions.

reaction | equation | compartment | EC | gene rule | PMID
laurate transport, ER membrane-lipid particle | laurate [endoplasmic reticulum membrane] ⇌ laurate [lipid particle] | several | - | - | -
myristate transport, ER membrane-lipid particle | myristate [endoplasmic reticulum membrane] ⇌ myristate [lipid particle] | several | - | - | -
lignoceric acid transport, ER membrane-lipid particle | lignoceric acid [endoplasmic reticulum membrane] ⇌ lignoceric acid [lipid particle] | several | - | - | -
cerotic acid transport, ER membrane-lipid particle | cerotic acid [endoplasmic reticulum membrane] ⇌ cerotic acid [lipid particle] | several | - | - | -
TAG (1-16:0, 2-16:1, 3-16:0) transport, ER membrane-lipid particle | triglyceride (1-16:0, 2-16:1, 3-16:0) [endoplasmic reticulum membrane] ⇌ triglyceride (1-16:0, 2-16:1, 3-16:0) [lipid particle] | several | - | - | -
TAG (1-16:0, 2-16:1, 3-16:1) transport, ER membrane-lipid particle | triglyceride (1-16:0, 2-16:1, 3-16:1) [endoplasmic reticulum membrane] ⇌ triglyceride (1-16:0, 2-16:1, 3-16:1) [lipid particle] | several | - | - | -
TAG (1-16:0, 2-16:1, 3-18:0) transport, ER membrane-lipid particle | triglyceride (1-16:0, 2-16:1, 3-18:0) [endoplasmic reticulum membrane] ⇌ triglyceride (1-16:0, 2-16:1, 3-18:0) [lipid particle] | several | - | - | -
TAG (1-16:0, 2-16:1, 3-18:1) transport, ER membrane-lipid particle | triglyceride (1-16:0, 2-16:1, 3-18:1) [endoplasmic reticulum membrane] ⇌ triglyceride (1-16:0, 2-16:1, 3-18:1) [lipid particle] | several | - | - | -
TAG (1-16:1, 2-16:1, 3-16:0) transport, ER membrane-lipid particle | triglyceride (1-16:1, 2-16:1, 3-16:0) [endoplasmic reticulum membrane] ⇌ triglyceride (1-16:1, 2-16:1, 3-16:0) [lipid particle] | several | - | - | -
TAG (1-16:1, 2-16:1, 3-16:1) transport, ER membrane-lipid particle | triglyceride (1-16:1, 2-16:1, 3-16:1) [endoplasmic reticulum membrane] ⇌ triglyceride (1-16:1, 2-16:1, 3-16:1) [lipid particle] | several | - | - | -
TAG (1-16:1, 2-16:1, 3-18:0) transport, ER membrane-lipid particle | triglyceride (1-16:1, 2-16:1, 3-18:0) [endoplasmic reticulum membrane] ⇌ triglyceride (1-16:1, 2-16:1, 3-18:0) [lipid particle] | several | - | - | -
TAG (1-16:1, 2-16:1, 3-18:1) transport, ER membrane-lipid particle | triglyceride (1-16:1, 2-16:1, 3-18:1) [endoplasmic reticulum membrane] ⇌ triglyceride (1-16:1, 2-16:1, 3-18:1) [lipid particle] | several | - | - | -
TAG (1-18:0, 2-16:1, 3-16:0) transport, ER membrane-lipid particle | triglyceride (1-18:0, 2-16:1, 3-16:0) [endoplasmic reticulum membrane] ⇌ triglyceride (1-18:0, 2-16:1, 3-16:0) [lipid particle] | several | - | - | -
TAG (1-18:0, 2-16:1, 3-16:1) transport, ER membrane-lipid particle | triglyceride (1-18:0, 2-16:1, 3-16:1) [endoplasmic reticulum membrane] ⇌ triglyceride (1-18:0, 2-16:1, 3-16:1) [lipid particle] | several | - | - | -
TAG (1-18:0, 2-16:1, 3-18:0) transport, ER membrane-lipid particle | triglyceride (1-18:0, 2-16:1, 3-18:0) [endoplasmic reticulum membrane] ⇌ triglyceride (1-18:0, 2-16:1, 3-18:0) [lipid particle] | several | - | - | -
TAG (1-18:0, 2-16:1, 3-18:1) transport, ER membrane-lipid particle | triglyceride (1-18:0, 2-16:1, 3-18:1) [endoplasmic reticulum membrane] ⇌ triglyceride (1-18:0, 2-16:1, 3-18:1) [lipid particle] | several | - | - | -
TAG (1-18:1, 2-16:1, 3-16:0) transport, ER membrane-lipid particle | triglyceride (1-18:1, 2-16:1, 3-16:0) [endoplasmic reticulum membrane] ⇌ triglyceride (1-18:1, 2-16:1, 3-16:0) [lipid particle] | several | - | - | -
TAG (1-18:1, 2-16:1, 3-16:1) transport, ER membrane-lipid particle | triglyceride (1-18:1, 2-16:1, 3-16:1) [endoplasmic reticulum membrane] ⇌ triglyceride (1-18:1, 2-16:1, 3-16:1) [lipid particle] | several | - | - | -
TAG (1-18:1, 2-16:1, 3-18:0) transport, ER membrane-lipid particle | triglyceride (1-18:1, 2-16:1, 3-18:0) [endoplasmic reticulum membrane] ⇌ triglyceride (1-18:1, 2-16:1, 3-18:0) [lipid particle] | several | - | - | -
TAG (1-18:1, 2-16:1, 3-18:1) transport, ER membrane-lipid particle | triglyceride (1-18:1, 2-16:1, 3-18:1) [endoplasmic reticulum membrane] ⇌ triglyceride (1-18:1, 2-16:1, 3-18:1) [lipid particle] | several | - | - | -
TAG (1-16:0, 2-18:1, 3-16:0) transport, ER membrane-lipid particle | triglyceride (1-16:0, 2-18:1, 3-16:0) [endoplasmic reticulum membrane] ⇌ triglyceride (1-16:0, 2-18:1, 3-16:0) [lipid particle] | several | - | - | -
TAG (1-16:0, 2-18:1, 3-16:1) transport, ER membrane-lipid particle | triglyceride (1-16:0, 2-18:1, 3-16:1) [endoplasmic reticulum membrane] ⇌ triglyceride (1-16:0, 2-18:1, 3-16:1) [lipid particle] | several | - | - | -
TAG (1-16:0, 2-18:1, 3-18:0) transport, ER membrane-lipid particle | triglyceride (1-16:0, 2-18:1, 3-18:0) [endoplasmic reticulum membrane] ⇌ triglyceride (1-16:0, 2-18:1, 3-18:0) [lipid particle] | several | - | - | -
TAG (1-16:0, 2-18:1, 3-18:1) transport, ER membrane-lipid particle | triglyceride (1-16:0, 2-18:1, 3-18:1) [endoplasmic reticulum membrane] ⇌ triglyceride (1-16:0, 2-18:1, 3-18:1) [lipid particle] | several | - | - | -
TAG (1-16:1, 2-18:1, 3-16:0) transport, ER membrane-lipid particle | triglyceride (1-16:1, 2-18:1, 3-16:0) [endoplasmic reticulum membrane] ⇌ triglyceride (1-16:1, 2-18:1, 3-16:0) [lipid particle] | several | - | - | -
TAG (1-16:1, 2-18:1, 3-16:1) transport, ER membrane-lipid particle | triglyceride (1-16:1, 2-18:1, 3-16:1) [endoplasmic reticulum membrane] ⇌ triglyceride (1-16:1, 2-18:1, 3-16:1) [lipid particle] | several | - | - | -
TAG (1-16:1, 2-18:1, 3-18:0) transport, ER membrane-lipid particle | triglyceride (1-16:1, 2-18:1, 3-18:0) [endoplasmic reticulum membrane] ⇌ triglyceride (1-16:1, 2-18:1, 3-18:0) [lipid particle] | several | - | - | -
TAG (1-16:1, 2-18:1, 3-18:1) transport, ER membrane-lipid particle | triglyceride (1-16:1, 2-18:1, 3-18:1) [endoplasmic reticulum membrane] ⇌ triglyceride (1-16:1, 2-18:1, 3-18:1) [lipid particle] | several | - | - | -
TAG (1-18:0, 2-18:1, 3-16:0) transport, ER membrane-lipid particle | triglyceride (1-18:0, 2-18:1, 3-16:0) [endoplasmic reticulum membrane] ⇌ triglyceride (1-18:0, 2-18:1, 3-16:0) [lipid particle] | several | - | - | -
TAG (1-18:0, 2-18:1, 3-16:1) transport, ER membrane-lipid particle | triglyceride (1-18:0, 2-18:1, 3-16:1) [endoplasmic reticulum membrane] ⇌ triglyceride (1-18:0, 2-18:1, 3-16:1) [lipid particle] | several | - | - | -
TAG (1-18:0, 2-18:1, 3-18:0) transport, ER membrane-lipid particle | triglyceride (1-18:0, 2-18:1, 3-18:0) [endoplasmic reticulum membrane] ⇌ triglyceride (1-18:0, 2-18:1, 3-18:0) [lipid particle] | several | - | - | -
TAG (1-18:0, 2-18:1, 3-18:1) transport, ER membrane-lipid particle | triglyceride (1-18:0, 2-18:1, 3-18:1) [endoplasmic reticulum membrane] ⇌ triglyceride (1-18:0, 2-18:1, 3-18:1) [lipid particle] | several | - | - | -
TAG (1-18:1, 2-18:1, 3-16:0) transport, ER membrane-lipid particle | triglyceride (1-18:1, 2-18:1, 3-16:0) [endoplasmic reticulum membrane] ⇌ triglyceride (1-18:1, 2-18:1, 3-16:0) [lipid particle] | several | - | - | -
TAG (1-18:1, 2-18:1, 3-16:1) transport, ER membrane-lipid particle | triglyceride (1-18:1, 2-18:1, 3-16:1) [endoplasmic reticulum membrane] ⇌ triglyceride (1-18:1, 2-18:1, 3-16:1) [lipid particle] | several | - | - | -
TAG (1-18:1, 2-18:1, 3-18:0) transport, ER membrane-lipid particle | triglyceride (1-18:1, 2-18:1, 3-18:0) [endoplasmic reticulum membrane] ⇌ triglyceride (1-18:1, 2-18:1, 3-18:0) [lipid particle] | several | - | - | -
TAG (1-18:1, 2-18:1, 3-18:1) transport, ER membrane-lipid particle | triglyceride (1-18:1, 2-18:1, 3-18:1) [endoplasmic reticulum membrane] ⇌ triglyceride (1-18:1, 2-18:1, 3-18:1) [lipid particle] | several | - | - | -
episterol transport, ER membrane-lipid particle | episterol [endoplasmic reticulum membrane] ⇌ episterol [lipid particle] | several | - | - | -
fecosterol transport, ER membrane-lipid particle | fecosterol [endoplasmic reticulum membrane] ⇌ fecosterol [lipid particle] | several | - | - | -
lanosterol transport, ER membrane-lipid particle | lanosterol [endoplasmic reticulum membrane] ⇌ lanosterol [lipid particle] | several | - | - | -
zymosterol transport, ER membrane-lipid particle | zymosterol [endoplasmic reticulum membrane] ⇌ zymosterol [lipid particle] | several | - | - | -
ergosteryl palmitoleate transport, ER membrane-lipid particle | ergosteryl palmitoleate [endoplasmic reticulum membrane] ⇌ ergosteryl palmitoleate [lipid particle] | several | - | - | -
ergosteryl oleate transport, ER membrane-lipid particle | ergosteryl oleate [endoplasmic reticulum membrane] ⇌ ergosteryl oleate [lipid particle] | several | - | - | -
episteryl palmitoleate transport, ER membrane-lipid particle | episteryl palmitoleate [endoplasmic reticulum membrane] ⇌ episteryl palmitoleate [lipid particle] | several | - | - | -
episteryl oleate transport, ER membrane-lipid particle | episteryl oleate [endoplasmic reticulum membrane] ⇌ episteryl oleate [lipid particle] | several | - | - | -
fecosteryl palmitoleate transport, ER membrane-lipid particle | fecosteryl palmitoleate [endoplasmic reticulum membrane] ⇌ fecosteryl palmitoleate [lipid particle] | several | - | - | -
fecosteryl oleate transport, ER membrane-lipid particle | fecosteryl oleate [endoplasmic reticulum membrane] ⇌ fecosteryl oleate [lipid particle] | several | - | - | -
lanosteryl palmitoleate transport, ER membrane-lipid particle | lanosteryl palmitoleate [endoplasmic reticulum membrane] ⇌ lanosteryl palmitoleate [lipid particle] | several | - | - | -
lanosteryl oleate transport, ER membrane-lipid particle | lanosteryl oleate [endoplasmic reticulum membrane] ⇌ lanosteryl oleate [lipid particle] | several | - | - | -
zymosteryl palmitoleate transport, ER membrane-lipid particle | zymosteryl palmitoleate [endoplasmic reticulum membrane] ⇌ zymosteryl palmitoleate [lipid particle] | several | - | - | -
zymosteryl oleate transport, ER membrane-lipid particle | zymosteryl oleate [endoplasmic reticulum membrane] ⇌ zymosteryl oleate [lipid particle] | several | - | - | -
phosphatidylcholine (1-16:0, 2-16:1) transport, ER membrane-lipid particle | phosphatidylcholine (1-16:0, 2-16:1) [endoplasmic reticulum membrane] ⇌ phosphatidylcholine (1-16:0, 2-16:1) [lipid particle] | several | - | - | -
phosphatidylcholine (1-16:1, 2-16:1) transport, ER membrane-lipid particle | phosphatidylcholine (1-16:1, 2-16:1) [endoplasmic reticulum membrane] ⇌ phosphatidylcholine (1-16:1, 2-16:1) [lipid particle] | several | - | - | -
phosphatidylcholine (1-18:0, 2-16:1) transport, ER membrane-lipid particle | phosphatidylcholine (1-18:0, 2-16:1) [endoplasmic reticulum membrane] ⇌ phosphatidylcholine (1-18:0, 2-16:1) [lipid particle] | several | - | - | -
phosphatidylcholine (1-18:1, 2-16:1) transport, ER membrane-lipid particle | phosphatidylcholine (1-18:1, 2-16:1) [endoplasmic reticulum membrane] ⇌ phosphatidylcholine (1-18:1, 2-16:1) [lipid particle] | several | - | - | -
phosphatidylcholine (1-16:0, 2-18:1) transport, ER membrane-lipid particle | phosphatidylcholine (1-16:0, 2-18:1) [endoplasmic reticulum membrane] ⇌ phosphatidylcholine (1-16:0, 2-18:1) [lipid particle] | several | - | - | -
phosphatidylcholine (1-16:1, 2-18:1) transport, ER membrane-lipid particle | phosphatidylcholine (1-16:1, 2-18:1) [endoplasmic reticulum membrane] ⇌ phosphatidylcholine (1-16:1, 2-18:1) [lipid particle] | several | - | - | -
phosphatidylcholine (1-18:0, 2-18:1) transport, ER membrane-lipid particle | phosphatidylcholine (1-18:0, 2-18:1) [endoplasmic reticulum membrane] ⇌ phosphatidylcholine (1-18:0, 2-18:1) [lipid particle] | several | - | - | -
phosphatidylcholine (1-18:1, 2-18:1) transport, ER membrane-lipid particle | phosphatidylcholine (1-18:1, 2-18:1) [endoplasmic reticulum membrane] ⇌ phosphatidylcholine (1-18:1, 2-18:1) [lipid particle] | several | - | - | -
phosphatidylethanolamine (1-16:0, 2-16:1) transport, ER membrane-lipid particle | phosphatidylethanolamine (1-16:0, 2-16:1) [endoplasmic reticulum membrane] ⇌ phosphatidylethanolamine (1-16:0, 2-16:1) [lipid particle] | several | - | - | -
phosphatidylethanolamine (1-16:1, 2-16:1) transport, ER membrane-lipid particle | phosphatidylethanolamine (1-16:1, 2-16:1) [endoplasmic reticulum membrane] ⇌ phosphatidylethanolamine (1-16:1, 2-16:1) [lipid particle] | several | - | - | -
phosphatidylethanolamine (1-18:0, 2-16:1) transport, ER membrane-lipid particle | phosphatidylethanolamine (1-18:0, 2-16:1) [endoplasmic reticulum membrane] ⇌ phosphatidylethanolamine (1-18:0, 2-16:1) [lipid particle] | several | - | - | -
phosphatidylethanolamine (1-18:1, 2-16:1) transport, ER membrane-lipid particle | phosphatidylethanolamine (1-18:1, 2-16:1) [endoplasmic reticulum membrane] ⇌ phosphatidylethanolamine (1-18:1, 2-16:1) [lipid particle] | several | - | - | -
phosphatidylethanolamine (1-16:0, 2-18:1) transport, ER membrane-lipid particle | phosphatidylethanolamine (1-16:0, 2-18:1) [endoplasmic reticulum membrane] ⇌ phosphatidylethanolamine (1-16:0, 2-18:1) [lipid particle] | several | - | - | -
phosphatidylethanolamine (1-16:1, 2-18:1) transport, ER membrane-lipid particle | phosphatidylethanolamine (1-16:1, 2-18:1) [endoplasmic reticulum membrane] ⇌ phosphatidylethanolamine (1-16:1, 2-18:1) [lipid particle] | several | - | - | -
phosphatidylethanolamine (1-18:0, 2-18:1) transport, ER membrane-lipid particle | phosphatidylethanolamine (1-18:0, 2-18:1) [endoplasmic reticulum membrane] ⇌ phosphatidylethanolamine (1-18:0, 2-18:1) [lipid particle] | several | - | - | -
phosphatidylethanolamine (1-18:1, 2-18:1) transport, ER membrane-lipid particle | phosphatidylethanolamine (1-18:1, 2-18:1) [endoplasmic reticulum membrane] ⇌ phosphatidylethanolamine (1-18:1, 2-18:1) [lipid particle] | several | - | - | -
1-acylglycerophosphocholine (16:0) transport, ER membrane-lipid particle | 1-acylglycerophosphocholine (16:0) [endoplasmic reticulum membrane] ⇌ 1-acylglycerophosphocholine (16:0) [lipid particle] | several | - | - | -
1-acylglycerophosphocholine (16:1) transport, ER membrane-lipid particle | 1-acylglycerophosphocholine (16:1) [endoplasmic reticulum membrane] ⇌ 1-acylglycerophosphocholine (16:1) [lipid particle] | several | - | - | -
1-acylglycerophosphocholine (18:0) transport, ER membrane-lipid particle | 1-acylglycerophosphocholine (18:0) [endoplasmic reticulum membrane] ⇌ 1-acylglycerophosphocholine (18:0) [lipid particle] | several | - | - | -
1-acylglycerophosphocholine (18:1) transport, ER membrane-lipid particle | 1-acylglycerophosphocholine (18:1) [endoplasmic reticulum membrane] ⇌ 1-acylglycerophosphocholine (18:1) [lipid particle] | several | - | - | -
1-acylglycerophosphoethanolamine (16:0) transport, ER membrane-lipid particle | 1-acylglycerophosphoethanolamine (16:0) [endoplasmic reticulum membrane] ⇌ 1-acylglycerophosphoethanolamine (16:0) [lipid particle] | several | - | - | -
1-acylglycerophosphoethanolamine (16:1) transport, ER membrane-lipid particle | 1-acylglycerophosphoethanolamine (16:1) [endoplasmic reticulum membrane] ⇌ 1-acylglycerophosphoethanolamine (16:1) [lipid particle] | several | - | - | -
1-acylglycerophosphoethanolamine (18:0) transport, ER membrane-lipid particle | 1-acylglycerophosphoethanolamine (18:0) [endoplasmic reticulum membrane] ⇌ 1-acylglycerophosphoethanolamine (18:0) [lipid particle] | several | - | - | -
1-acylglycerophosphoethanolamine (18:1) transport, ER membrane-lipid particle | 1-acylglycerophosphoethanolamine (18:1) [endoplasmic reticulum membrane] ⇌ 1-acylglycerophosphoethanolamine (18:1) [lipid particle] | several | - | - | -
phosphatidate (1-16:0, 2-18:1) transport, lipid particle-ER membrane | phosphatidate (1-16:0, 2-18:1) [lipid particle] ⇌ phosphatidate (1-16:0, 2-18:1) [endoplasmic reticulum membrane] | several | - | - | -
phosphatidate (1-16:1, 2-18:1) transport, lipid particle-ER membrane | phosphatidate (1-16:1, 2-18:1) [lipid particle] ⇌ phosphatidate (1-16:1, 2-18:1) [endoplasmic reticulum membrane] | several | - | - | -
phosphatidate (1-18:0, 2-18:1) transport, lipid particle-ER membrane | phosphatidate (1-18:0, 2-18:1) [lipid particle] ⇌ phosphatidate (1-18:0, 2-18:1) [endoplasmic reticulum membrane] | several | - | - | -
phosphatidate (1-18:1, 2-18:1) transport, lipid particle-ER membrane | phosphatidate (1-18:1, 2-18:1) [lipid particle] ⇌ phosphatidate (1-18:1, 2-18:1) [endoplasmic reticulum membrane] | several | - | - | -